One subsystem of S1SBMLmodel (MolecularBioinformatics/NAD-GSMM), a genome-scale metabolic model of Homo sapiens: 4 reactions and 4 genes.

- H + L-Ornithine => CO2 + Putrescine in the unknownCompartment1. ORNDC L-Ornithine --> Putrescine + CO2 (EC 4.1.1.17), encoded by ODC1.
- H2O + Oxygen + Putrescine => 4-Aminobutyraldehyde + Hydrogen peroxide + Ammonia in the unknownCompartment1. PTRCOX1 Putrescine + Oxygen + H2O --> 4-Aminobutyraldehyde + Ammonia + Hydrogen peroxide (EC 1.4.3.22), encoded by AOC1.
- 4-Aminobutyraldehyde + H2O + NADP => 4-Aminobutanoate + 2 H + NADPH in the unknownCompartment1. r0464c MitoCore 4-Aminobutyraldehyde + NADP+ + H2O --> 4-Aminobutanoate + NADPH + H+ (EC 1.2.1.3), encoded by ALDH7A1 or ALDH9A1.
- 4-Aminobutyraldehyde + H2O + NAD => 4-Aminobutanoate + 2 H + NADH in the unknownCompartment1. ABUTD 4-Aminobutyraldehyde + NAD+ + H2O --> 4-Aminobutanoate + NADH + H+ (EC 1.2.1.3), encoded by ALDH7A1 or ALDH9A1.

Genes: ODC1, AOC1, ALDH7A1, ALDH9A1

Subsystem: Ornithine degradation (cytosolic)